blankName (saracardoso/Metabolic_Models): Transport reactions (part 3 of 21)
Organism: Homo sapiens
4034 reactions and 586 genes.

330. Transport of Prostaglandin E3, Intracellular
   prostaglandin E3 [nucleus] ⇌ prostaglandin E3 [cytosol]

331. MAR06195
   HCO3- [cytosol] + prostaglandin E3 [extracellular] + S-glutathionyl-ethacrynic acid [cytosol] → HCO3- [extracellular] + prostaglandin E3 [cytosol] + S-glutathionyl-ethacrynic acid [extracellular]
   Genes: SLCO1B1
   Evidence: PMID 14579113, 11076396 Closed in the default model.

332. MAR06234
   GSH [cytosol] + HCO3- [cytosol] + prostaglandin E3 [extracellular] → GSH [extracellular] + HCO3- [extracellular] + prostaglandin E3 [cytosol]
   Genes: SLCO2A1
   Evidence: PMID 11076394, 11076396, 14579113 Closed in the default model.

333. MAR06166
   glutathionyl-leukotriene C4 [cytosol] + HCO3- [cytosol] + prostaglandin A2 [extracellular] → glutathionyl-leukotriene C4 [extracellular] + HCO3- [extracellular] + prostaglandin A2 [cytosol]
   Genes: SLCO1B1
   Evidence: PMID 14579113, 11076396 Closed in the default model.

334. MAR06260
   prostaglandin A2 [cytosol] → prostaglandin A2 [extracellular]
   Evidence: PMID 12883891, 12856180, 11023036, 1554704, 18021224, 4553030, 793184, 8725559, 8781017, 12739169 Closed in the default model.

335. MAR06167
   HCO3- [cytosol] + prostaglandin A2 [extracellular] + S-glutathionyl-2-4-dinitrobenzene [cytosol] → HCO3- [extracellular] + prostaglandin A2 [cytosol] + S-glutathionyl-2-4-dinitrobenzene [extracellular]
   Genes: SLCO1B1
   Evidence: PMID 14579113, 11076396 Closed in the default model.

336. MAR06168
   HCO3- [cytosol] + prostaglandin A2 [extracellular] + S-glutathionyl-ethacrynic acid [cytosol] → HCO3- [extracellular] + prostaglandin A2 [cytosol] + S-glutathionyl-ethacrynic acid [extracellular]
   Genes: SLCO1B1
   Evidence: PMID 14579113, 11076396 Closed in the default model.

337. MAR06225
   GSH [cytosol] + HCO3- [cytosol] + prostaglandin A2 [extracellular] → GSH [extracellular] + HCO3- [extracellular] + prostaglandin A2 [cytosol]
   Genes: SLCO2A1
   Evidence: PMID 11076394, 11076396, 14579113 Closed in the default model.

338. MAR05446
   ATP [cytosol] + H2O [cytosol] + urate [cytosol] → ADP [cytosol] + H+ [cytosol] + Pi [cytosol] + urate [extracellular]
   Genes: ABCC4
   Evidence: PMID 16586096

339. MAR09198
   urate [extracellular] → urate [cytosol]
   Genes: SLC2A9 Closed in the default model.

340. MAR08721
   retinoate [cytosol] → retinoate [extracellular] Closed in the default model.

341. MAR06013
   2-hydroxybutyrate [cytosol] + retinoate [extracellular] → 2-hydroxybutyrate [extracellular] + retinoate [cytosol]
   Genes: SLC16A8 or SLC16A6 or SLC16A7 or SLC16A3 or SLC16A1 or SLC16A4 or SLC16A5
   Evidence: PMID 12739169 Closed in the default model.

342. MAR08722
   retinoate [cytosol] → retinoate [endoplasmic reticulum]

343. MAR06035
   acetate [cytosol] + retinoate [extracellular] → acetate [extracellular] + retinoate [cytosol]
   Genes: SLC16A8 or SLC16A6 or SLC16A7 or SLC16A3 or SLC16A1 or SLC16A4 or SLC16A5
   Evidence: PMID 12739169 Closed in the default model.

344. MAR06053
   (R)-3-hydroxybutanoate [cytosol] + retinoate [extracellular] → (R)-3-hydroxybutanoate [extracellular] + retinoate [cytosol]
   Genes: SLC16A8 or SLC16A6 or SLC16A7 or SLC16A3 or SLC16A1 or SLC16A4 or SLC16A5
   Evidence: PMID 12739169 Closed in the default model.

345. Propionate Transport, Diffusion
   propanoate [cytosol] → propanoate [mitochondria]
   Evidence: PMID 8135845 Closed in the default model.

346. Propionate Transport by Smct1
   Na+ [extracellular] + propanoate [extracellular] ⇌ Na+ [cytosol] + propanoate [cytosol]
   Genes: SLC5A8

347. Pyruvate Transport by Smct1
   Na+ [extracellular] + pyruvate [extracellular] → Na+ [cytosol] + pyruvate [cytosol]
   Genes: SLC5A8 Closed in the default model.

348. MAR04433
   glutathionyl-leukotriene C4 [cytosol] + HCO3- [cytosol] + histamine [extracellular] → glutathionyl-leukotriene C4 [extracellular] + HCO3- [extracellular] + histamine [cytosol]
   Genes: SLCO1A2 and SLCO1B3
   Evidence: PMID 14579113 Closed in the default model.

349. MAR04999
   histamine [cytosol] → histamine [extracellular]
   Genes: SLC22A2 or SLC22A3 or SLC22A1
   Evidence: PMID 12883891 Closed in the default model.

350. MAR04434
   HCO3- [cytosol] + histamine [extracellular] + S-glutathionyl-2-4-dinitrobenzene [cytosol] → HCO3- [extracellular] + histamine [cytosol] + S-glutathionyl-2-4-dinitrobenzene [extracellular]
   Genes: SLCO1A2 and SLCO1B3
   Evidence: PMID 14579113 Closed in the default model.

351. MAR07633
   2 ATP [cytosol] + 2 H2O [cytosol] + 3 histamine [cytosol] → 2 ADP [cytosol] + 2 H+ [cytosol] + 3 histamine [extracellular] + 2 Pi [cytosol]
   Genes: SLC18A1 or SLC18A2

352. MAR04435
   HCO3- [cytosol] + histamine [extracellular] + S-glutathionyl-ethacrynic acid [cytosol] → HCO3- [extracellular] + histamine [cytosol] + S-glutathionyl-ethacrynic acid [extracellular]
   Genes: SLCO1A2 and SLCO1B3
   Evidence: PMID 14579113 Closed in the default model.

353. Histamine Secretion via Secretory Vesicle (ATP Driven), EC 2.7.1.1
   ATP [cytosol] + H2O [cytosol] + histamine [cytosol] → ADP [cytosol] + H+ [cytosol] + histamine [extracellular] + Pi [cytosol]
   Genes: SLC18A1 or SLC18A2
   Evidence: PMID 12827358, 15383652 Closed in the default model.

354. MAR04436
   GSH [cytosol] + HCO3- [cytosol] + histamine [extracellular] → GSH [extracellular] + HCO3- [extracellular] + histamine [cytosol]
   Genes: SLCO1A2 and SLCO1B3
   Evidence: PMID 14579113 Closed in the default model.

355. S-Adenosyl-L-Methionine:Histamine N-Tele-Methyltransferase, Extracellular
   histamine + SAM → H+ + SAH + N-methylhistamine  (extracellular)
   Genes: HNMT
   Evidence: PMID 12358773

356. MAR05432
   HCO3- [cytosol] + Na+ [cytosol] → HCO3- [extracellular] + Na+ [extracellular]
   Genes: SLC4A7

357. MAR05448
   HCO3- [cytosol] + 2 Na+ [cytosol] → HCO3- [extracellular] + 2 Na+ [extracellular]
   Genes: SLC4A4 or SLC4A5
   Evidence: PMID 14722772 Closed in the default model.

358. MAR06062
   glycolithocholate [extracellular] + GSH [cytosol] + HCO3- [cytosol] → glycolithocholate [cytosol] + GSH [extracellular] + HCO3- [extracellular]
   Genes: SLCO1A2 and SLCO1B3
   Evidence: PMID 11076394, 11076396, 14579113 Closed in the default model.

359. MAR06064
   GSH [cytosol] + HCO3- [cytosol] + tauroursodeoxycholate [extracellular] → GSH [extracellular] + HCO3- [extracellular] + tauroursodeoxycholate [cytosol]
   Genes: SLCO1A2 and SLCO1B3
   Evidence: PMID 11076394, 11076396, 14579113 Closed in the default model.

360. MAR06065
   glycoursodeoxycholate [extracellular] + GSH [cytosol] + HCO3- [cytosol] → glycoursodeoxycholate [cytosol] + GSH [extracellular] + HCO3- [extracellular]
   Genes: SLCO1A2 and SLCO1B3
   Evidence: PMID 11076394, 11076396, 14579113 Closed in the default model.

361. MAR06066
   GSH [cytosol] + HCO3- [cytosol] + sulfoglycolithocholate [extracellular] → GSH [extracellular] + HCO3- [extracellular] + sulfoglycolithocholate [cytosol]
   Genes: SLCO1A2 and SLCO1B3
   Evidence: PMID 11076394, 11076396, 14579113 Closed in the default model.

362. MAR06071
   glutathionyl-leukotriene C4 [cytosol] + HCO3- [cytosol] + taurolithocholate [extracellular] → glutathionyl-leukotriene C4 [extracellular] + HCO3- [extracellular] + taurolithocholate [cytosol]
   Genes: SLCO1A2 and SLCO1B3
   Evidence: PMID 11076394, 11076396, 14579113 Closed in the default model.

363. Transprot of Taurolithocholate, Peroxisomal
   taurolithocholate [cytosol] → taurolithocholate [peroxisome] Closed in the default model.

364. MAR06072
   HCO3- [cytosol] + S-glutathionyl-2-4-dinitrobenzene [cytosol] + taurolithocholate [extracellular] → HCO3- [extracellular] + S-glutathionyl-2-4-dinitrobenzene [extracellular] + taurolithocholate [cytosol]
   Genes: SLCO1A2 and SLCO1B3
   Evidence: PMID 11076394, 11076396, 14579113 Closed in the default model.

365. MAR06073
   HCO3- [cytosol] + S-glutathionyl-ethacrynic acid [cytosol] + taurolithocholate [extracellular] → HCO3- [extracellular] + S-glutathionyl-ethacrynic acid [extracellular] + taurolithocholate [cytosol]
   Genes: SLCO1A2 and SLCO1B3
   Evidence: PMID 11076394, 11076396, 14579113 Closed in the default model.

366. MAR06074
   glutathionyl-leukotriene C4 [cytosol] + glycolithocholate [extracellular] + HCO3- [cytosol] → glutathionyl-leukotriene C4 [extracellular] + glycolithocholate [cytosol] + HCO3- [extracellular]
   Genes: SLCO1A2 and SLCO1B3
   Evidence: PMID 11076394, 11076396, 14579113 Closed in the default model.

367. MAR06075
   glycolithocholate [extracellular] + HCO3- [cytosol] + S-glutathionyl-2-4-dinitrobenzene [cytosol] → glycolithocholate [cytosol] + HCO3- [extracellular] + S-glutathionyl-2-4-dinitrobenzene [extracellular]
   Genes: SLCO1A2 and SLCO1B3
   Evidence: PMID 11076394, 11076396, 14579113 Closed in the default model.

368. MAR06076
   glycolithocholate [extracellular] + HCO3- [cytosol] + S-glutathionyl-ethacrynic acid [cytosol] → glycolithocholate [cytosol] + HCO3- [extracellular] + S-glutathionyl-ethacrynic acid [extracellular]
   Genes: SLCO1A2 and SLCO1B3
   Evidence: PMID 11076394, 11076396, 14579113 Closed in the default model.

369. MAR06080
   glutathionyl-leukotriene C4 [cytosol] + HCO3- [cytosol] + tauroursodeoxycholate [extracellular] → glutathionyl-leukotriene C4 [extracellular] + HCO3- [extracellular] + tauroursodeoxycholate [cytosol]
   Genes: SLCO1A2 and SLCO1B3
   Evidence: PMID 11076394, 11076396, 14579113 Closed in the default model.

370. MAR06081
   HCO3- [cytosol] + S-glutathionyl-2-4-dinitrobenzene [cytosol] + tauroursodeoxycholate [extracellular] → HCO3- [extracellular] + S-glutathionyl-2-4-dinitrobenzene [extracellular] + tauroursodeoxycholate [cytosol]
   Genes: SLCO1A2 and SLCO1B3
   Evidence: PMID 11076394, 11076396, 14579113 Closed in the default model.

371. MAR06082
   HCO3- [cytosol] + S-glutathionyl-ethacrynic acid [cytosol] + tauroursodeoxycholate [extracellular] → HCO3- [extracellular] + S-glutathionyl-ethacrynic acid [extracellular] + tauroursodeoxycholate [cytosol]
   Genes: SLCO1A2 and SLCO1B3
   Evidence: PMID 11076394, 11076396, 14579113 Closed in the default model.

372. MAR06083
   glutathionyl-leukotriene C4 [cytosol] + glycoursodeoxycholate [extracellular] + HCO3- [cytosol] → glutathionyl-leukotriene C4 [extracellular] + glycoursodeoxycholate [cytosol] + HCO3- [extracellular]
   Genes: SLCO1A2 and SLCO1B3
   Evidence: PMID 11076394, 11076396, 14579113 Closed in the default model.

373. MAR06084
   glycoursodeoxycholate [extracellular] + HCO3- [cytosol] + S-glutathionyl-2-4-dinitrobenzene [cytosol] → glycoursodeoxycholate [cytosol] + HCO3- [extracellular] + S-glutathionyl-2-4-dinitrobenzene [extracellular]
   Genes: SLCO1A2 and SLCO1B3
   Evidence: PMID 11076394, 11076396, 14579113 Closed in the default model.

374. MAR06085
   glycoursodeoxycholate [extracellular] + HCO3- [cytosol] + S-glutathionyl-ethacrynic acid [cytosol] → glycoursodeoxycholate [cytosol] + HCO3- [extracellular] + S-glutathionyl-ethacrynic acid [extracellular]
   Genes: SLCO1A2 and SLCO1B3
   Evidence: PMID 11076394, 11076396, 14579113 Closed in the default model.

375. MAR06086
   glutathionyl-leukotriene C4 [cytosol] + HCO3- [cytosol] + sulfoglycolithocholate [extracellular] → glutathionyl-leukotriene C4 [extracellular] + HCO3- [extracellular] + sulfoglycolithocholate [cytosol]
   Genes: SLCO1A2 and SLCO1B3
   Evidence: PMID 11076394, 11076396, 14579113 Closed in the default model.

376. MAR06087
   HCO3- [cytosol] + S-glutathionyl-2-4-dinitrobenzene [cytosol] + sulfoglycolithocholate [extracellular] → HCO3- [extracellular] + S-glutathionyl-2-4-dinitrobenzene [extracellular] + sulfoglycolithocholate [cytosol]
   Genes: SLCO1A2 and SLCO1B3
   Evidence: PMID 11076394, 11076396, 14579113 Closed in the default model.

377. MAR06089
   glutathionyl-leukotriene C4 [cytosol] + HCO3- [cytosol] + sulfotaurolithocholate [extracellular] → glutathionyl-leukotriene C4 [extracellular] + HCO3- [extracellular] + sulfotaurolithocholate [cytosol]
   Genes: SLCO1A2 and SLCO1B3
   Evidence: PMID 11076394, 11076396, 14579113 Closed in the default model.

378. MAR06392
   ATP [cytosol] + H2O [cytosol] + sulfotaurolithocholate [cytosol] → ADP [cytosol] + H+ [cytosol] + Pi [cytosol] + sulfotaurolithocholate [extracellular]
   Genes: ABCC1
   Evidence: PMID 17404808

379. MAR06090
   HCO3- [cytosol] + S-glutathionyl-2-4-dinitrobenzene [cytosol] + sulfotaurolithocholate [extracellular] → HCO3- [extracellular] + S-glutathionyl-2-4-dinitrobenzene [extracellular] + sulfotaurolithocholate [cytosol]
   Genes: SLCO1A2 and SLCO1B3
   Evidence: PMID 11076394, 11076396, 14579113 Closed in the default model.

380. MAR06091
   HCO3- [cytosol] + S-glutathionyl-ethacrynic acid [cytosol] + sulfotaurolithocholate [extracellular] → HCO3- [extracellular] + S-glutathionyl-ethacrynic acid [extracellular] + sulfotaurolithocholate [cytosol]
   Genes: SLCO1A2 and SLCO1B3
   Evidence: PMID 11076394, 11076396, 14579113 Closed in the default model.

381. MAR09621
   Na+ [extracellular] + sulfotaurolithocholate [extracellular] → Na+ [cytosol] + sulfotaurolithocholate [cytosol]
   Genes: SLC10A6 Closed in the default model.

382. MAR06096
   HCO3- [cytosol] + thyroxine [extracellular] → HCO3- [extracellular] + thyroxine [cytosol]
   Genes: SLCO1A2 or SLCO4A1 or SLCO1B1 or SLCO1C1 Closed in the default model.

383. MAR06055
   thyroxine [cytosol] → thyroxine [extracellular]
   Genes: SLCO4A1 or SLCO1B1 or SLCO1C1 or SLC16A2 or SLCO3A1
   Evidence: PMID 12883891, 12856180, 11023036, 1554704, 18021224, 4553030, 793184, 8725559, 8781017, 12739169 Closed in the default model.

384. MAR06097
   GSH [cytosol] + HCO3- [cytosol] + thyroxine [extracellular] → GSH [extracellular] + HCO3- [extracellular] + thyroxine [cytosol]
   Genes: SLCO1A2 and SLCO1B3
   Evidence: PMID 11076394, 11076396, 14579113 Closed in the default model.

385. MAR06111
   glutathionyl-leukotriene C4 [cytosol] + HCO3- [cytosol] + thyroxine [extracellular] → glutathionyl-leukotriene C4 [extracellular] + HCO3- [extracellular] + thyroxine [cytosol]
   Genes: SLCO1A2 and SLCO1B3
   Evidence: PMID 14579113, 11076396 Closed in the default model.

386. MAR06112
   HCO3- [cytosol] + S-glutathionyl-2-4-dinitrobenzene [cytosol] + thyroxine [extracellular] → HCO3- [extracellular] + S-glutathionyl-2-4-dinitrobenzene [extracellular] + thyroxine [cytosol]
   Genes: SLCO1A2 and SLCO1B3
   Evidence: PMID 14579113, 11076396 Closed in the default model.

387. MAR06098
   HCO3- [cytosol] + triiodothyronine [extracellular] → HCO3- [extracellular] + triiodothyronine [cytosol]
   Genes: SLCO1A2 or SLCO4A1 or SLCO1B3 or SLCO1B1 or SLCO1C1 Closed in the default model.

388. MAR06056
   triiodothyronine [cytosol] → triiodothyronine [extracellular]
   Genes: SLC16A2
   Evidence: PMID 12883891, 12856180, 11023036, 1554704, 18021224, 4553030, 793184, 8725559, 8781017, 12739169 Closed in the default model.

389. MAR06114
   glutathionyl-leukotriene C4 [cytosol] + HCO3- [cytosol] + triiodothyronine [extracellular] → glutathionyl-leukotriene C4 [extracellular] + HCO3- [extracellular] + triiodothyronine [cytosol]
   Genes: SLCO1A2 and SLCO1B3
   Evidence: PMID 14579113, 11076396 Closed in the default model.

390. MAR06797
   triiodothyronine [cytosol] → triiodothyronine [endoplasmic reticulum] Closed in the default model.

391. MAR06115
   HCO3- [cytosol] + S-glutathionyl-2-4-dinitrobenzene [cytosol] + triiodothyronine [extracellular] → HCO3- [extracellular] + S-glutathionyl-2-4-dinitrobenzene [extracellular] + triiodothyronine [cytosol]
   Genes: SLCO1A2 and SLCO1B3
   Evidence: PMID 14579113, 11076396 Closed in the default model.

392. MAR06116
   HCO3- [cytosol] + S-glutathionyl-ethacrynic acid [cytosol] + triiodothyronine [extracellular] → HCO3- [extracellular] + S-glutathionyl-ethacrynic acid [extracellular] + triiodothyronine [cytosol]
   Genes: SLCO1A2 and SLCO1B3
   Evidence: PMID 14579113, 11076396 Closed in the default model.

393. MAR06100
   GSH [cytosol] + HCO3- [cytosol] + reverse triiodthyronine [extracellular] → GSH [extracellular] + HCO3- [extracellular] + reverse triiodthyronine [cytosol]
   Genes: SLCO1A2 and SLCO1B3
   Evidence: PMID 11076394, 11076396, 14579113 Closed in the default model.

394. MAR06257
   reverse triiodthyronine [cytosol] ⇌ reverse triiodthyronine [extracellular]
   Genes: SLCO4A1 or SLCO1B1 or SLCO1C1
   Evidence: PMID 12883891, 12856180, 11023036, 1554704, 18021224, 4553030, 793184, 8725559, 8781017, 12739169

395. MAR06117
   glutathionyl-leukotriene C4 [cytosol] + HCO3- [cytosol] + reverse triiodthyronine [extracellular] → glutathionyl-leukotriene C4 [extracellular] + HCO3- [extracellular] + reverse triiodthyronine [cytosol]
   Genes: SLCO1A2 and SLCO1B3
   Evidence: PMID 14579113, 11076396 Closed in the default model.

396. MAR06118
   HCO3- [cytosol] + reverse triiodthyronine [extracellular] + S-glutathionyl-2-4-dinitrobenzene [cytosol] → HCO3- [extracellular] + reverse triiodthyronine [cytosol] + S-glutathionyl-2-4-dinitrobenzene [extracellular]
   Genes: SLCO1A2 and SLCO1B3
   Evidence: PMID 14579113, 11076396 Closed in the default model.

397. MAR06119
   HCO3- [cytosol] + reverse triiodthyronine [extracellular] + S-glutathionyl-ethacrynic acid [cytosol] → HCO3- [extracellular] + reverse triiodthyronine [cytosol] + S-glutathionyl-ethacrynic acid [extracellular]
   Genes: SLCO1A2 and SLCO1B3
   Evidence: PMID 14579113, 11076396 Closed in the default model.

398. MAR06101
   HCO3- [cytosol] + prostaglandin E2 [extracellular] → HCO3- [extracellular] + prostaglandin E2 [cytosol]
   Genes: SLCO1A2 or SLCO4A1 or SLCO2A1 or SLCO3A1 Closed in the default model.

399. MAR08935
   ATP [cytosol] + H2O [cytosol] + prostaglandin E2 [cytosol] → ADP [cytosol] + H+ [cytosol] + Pi [cytosol] + prostaglandin E2 [extracellular]
   Genes: ABCC4 Closed in the default model.

400. MAR06102
   GSH [cytosol] + HCO3- [cytosol] + prostaglandin E2 [extracellular] → GSH [extracellular] + HCO3- [extracellular] + prostaglandin E2 [cytosol]
   Genes: SLCO1A2 and SLCO1B3
   Evidence: PMID 11076394, 11076396, 14579113 Closed in the default model.

401. MAR06121
   HCO3- [cytosol] + prostaglandin E2 [extracellular] + S-glutathionyl-2-4-dinitrobenzene [cytosol] → HCO3- [extracellular] + prostaglandin E2 [cytosol] + S-glutathionyl-2-4-dinitrobenzene [extracellular]
   Genes: SLCO1A2 and SLCO1B3
   Evidence: PMID 14579113, 11076396 Closed in the default model.

402. MAR06122
   HCO3- [cytosol] + prostaglandin E2 [extracellular] + S-glutathionyl-ethacrynic acid [cytosol] → HCO3- [extracellular] + prostaglandin E2 [cytosol] + S-glutathionyl-ethacrynic acid [extracellular]
   Genes: SLCO1A2 and SLCO1B3
   Evidence: PMID 14579113, 11076396 Closed in the default model.

403. MAR06246
   prostaglandin E2 [extracellular] → prostaglandin E2 [cytosol]
   Genes: SLC22A2 or SLC22A3 or SLCO2A1 or SLC22A1 or SLCO3A1
   Evidence: PMID 12883891, 12856180, 11023036, 1554704, 18021224, 4553030, 793184, 8725559, 8781017, 12739169 Closed in the default model.

404. MAR06103
   GSH [cytosol] + HCO3- [cytosol] + leukotriene C4 [extracellular] → GSH [extracellular] + HCO3- [extracellular] + leukotriene C4 [cytosol]
   Genes: SLCO1B1
   Evidence: PMID 11076394, 11076396, 14579113 Closed in the default model.

405. MAR01082
   leukotriene C4 [cytosol] → leukotriene C4 [extracellular]
   Genes: ABCC1
   Evidence: PMID 2753893, 10064732

406. MAR06127
   HCO3- [cytosol] + leukotriene C4 [extracellular] + S-glutathionyl-2-4-dinitrobenzene [cytosol] → HCO3- [extracellular] + leukotriene C4 [cytosol] + S-glutathionyl-2-4-dinitrobenzene [extracellular]
   Genes: SLCO1B1
   Evidence: PMID 14579113, 11076396 Closed in the default model.

407. MAR06128
   HCO3- [cytosol] + leukotriene C4 [extracellular] + S-glutathionyl-ethacrynic acid [cytosol] → HCO3- [extracellular] + leukotriene C4 [cytosol] + S-glutathionyl-ethacrynic acid [extracellular]
   Genes: SLCO1B1
   Evidence: PMID 14579113, 11076396 Closed in the default model.

408. MAR08551
   HCO3- [cytosol] + leukotriene C4 [extracellular] → HCO3- [extracellular] + leukotriene C4 [cytosol]
   Genes: SLCO1B3 or SLCO1B1 Closed in the default model.

409. Leukotriene Transport by ABCa8
   ATP [cytosol] + H2O [cytosol] + leukotriene C4 [extracellular] → ADP [cytosol] + H+ [cytosol] + leukotriene C4 [cytosol] + Pi [cytosol]
   Genes: ABCA8 Closed in the default model.

410. MAR06105
   GSH [cytosol] + HCO3- [cytosol] + thromboxane B2 [extracellular] → GSH [extracellular] + HCO3- [extracellular] + thromboxane B2 [cytosol]
   Genes: SLCO1B1
   Evidence: PMID 11076394, 11076396, 14579113 Closed in the default model.

411. MAR06253
   thromboxane B2 [cytosol] → thromboxane B2 [extracellular]
   Genes: SLC22A10
   Evidence: PMID 12883891, 12856180, 11023036, 1554704, 18021224, 4553030, 793184, 8725559, 8781017, 12739169 Closed in the default model.

412. MAR06146
   HCO3- [cytosol] + S-glutathionyl-2-4-dinitrobenzene [cytosol] + thromboxane B2 [extracellular] → HCO3- [extracellular] + S-glutathionyl-2-4-dinitrobenzene [extracellular] + thromboxane B2 [cytosol]
   Genes: SLCO1B1
   Evidence: PMID 14579113, 11076396 Closed in the default model.

413. Transport of Thromboxane B2
   thromboxane B2 [cytosol] → thromboxane B2 [endoplasmic reticulum] Closed in the default model.

414. Transport of Thromboxane B2
   ATP [cytosol] + H2O [cytosol] + thromboxane B2 [cytosol] → ADP [cytosol] + H+ [cytosol] + Pi [cytosol] + thromboxane B2 [extracellular]
   Evidence: PMID 15070098 Closed in the default model.

415. MAR06147
   HCO3- [cytosol] + S-glutathionyl-ethacrynic acid [cytosol] + thromboxane B2 [extracellular] → HCO3- [extracellular] + S-glutathionyl-ethacrynic acid [extracellular] + thromboxane B2 [cytosol]
   Genes: SLCO1B1
   Evidence: PMID 14579113, 11076396 Closed in the default model.

416. MAR06243
   serotonin [cytosol] → serotonin [extracellular]
   Genes: SLC22A2 or SLC22A3 or SLC29A4 or SLC22A1
   Evidence: PMID 12883891 Closed in the default model.

417. MAR06215
   GSH [cytosol] + HCO3- [cytosol] + serotonin [extracellular] → GSH [extracellular] + HCO3- [extracellular] + serotonin [cytosol]
   Genes: SLCO1A2 and SLCO1B3
   Evidence: PMID 14579113 Closed in the default model.

418. Serotonin Transport by Ent4
   H+ [extracellular] + serotonin [extracellular] ⇌ H+ [cytosol] + serotonin [cytosol]
   Genes: SLC29A4

419. MAR06244
   2 K+ [cytosol] + 2 Na+ [extracellular] + serotonin [extracellular] → 2 K+ [extracellular] + 2 Na+ [cytosol] + serotonin [cytosol]
   Genes: SLC6A4

420. MAR09612
   Na+ [extracellular] + serotonin [extracellular] → Na+ [cytosol] + serotonin [cytosol] Closed in the default model.

421. MAR06241
   noradrenaline [cytosol] → noradrenaline [extracellular]
   Genes: SLC22A2 or SLC22A3 or SLC29A4 or SLC22A1
   Evidence: PMID 12883891 Closed in the default model.

422. MAR06214
   GSH [cytosol] + HCO3- [cytosol] + noradrenaline [extracellular] → GSH [extracellular] + HCO3- [extracellular] + noradrenaline [cytosol]
   Genes: SLCO1A2 and SLCO1B3
   Evidence: PMID 14579113 Closed in the default model.

423. MAR07637
   2 ATP [cytosol] + 2 H2O [cytosol] + 3 noradrenaline [cytosol] → 2 ADP [cytosol] + 2 H+ [cytosol] + 3 noradrenaline [extracellular] + 2 Pi [cytosol]
   Genes: SLC18A1 or SLC18A2

424. MAR06242
   2 Na+ [extracellular] + noradrenaline [extracellular] → 2 Na+ [cytosol] + noradrenaline [cytosol]
   Genes: SLC6A2 or SLC6A3 Closed in the default model.

425. Secretion of Noradrenaline  via Secretory Vesicle (ATP Driven), EC 2.7.7.18
   ATP [cytosol] + H2O [cytosol] + noradrenaline [cytosol] → ADP [cytosol] + H+ [cytosol] + noradrenaline [extracellular] + Pi [cytosol]
   Genes: SLC18A1 or SLC18A2
   Evidence: PMID 12827358, 15383652 Closed in the default model.

426. MAR09615
   Na+ [extracellular] + noradrenaline [extracellular] → Na+ [cytosol] + noradrenaline [cytosol]
   Genes: SLC6A2 or SLC6A3 Closed in the default model.

427. MAR06270
   prostaglandin F1alpha [cytosol] → prostaglandin F1alpha [extracellular]
   Genes: SLC22A10
   Evidence: PMID 12883891, 12856180, 11023036, 1554704, 18021224, 4553030, 793184, 8725559, 8781017, 12739169 Closed in the default model.

428. MAR06196
   glutathionyl-leukotriene C4 [cytosol] + HCO3- [cytosol] + prostaglandin F1alpha [extracellular] → glutathionyl-leukotriene C4 [extracellular] + HCO3- [extracellular] + prostaglandin F1alpha [cytosol]
   Genes: SLCO1B1
   Evidence: PMID 14579113, 11076396 Closed in the default model.

429. MAR06197
   HCO3- [cytosol] + prostaglandin F1alpha [extracellular] + S-glutathionyl-2-4-dinitrobenzene [cytosol] → HCO3- [extracellular] + prostaglandin F1alpha [cytosol] + S-glutathionyl-2-4-dinitrobenzene [extracellular]
   Genes: SLCO1B1
   Evidence: PMID 14579113, 11076396 Closed in the default model.

430. MAR06198
   HCO3- [cytosol] + prostaglandin F1alpha [extracellular] + S-glutathionyl-ethacrynic acid [cytosol] → HCO3- [extracellular] + prostaglandin F1alpha [cytosol] + S-glutathionyl-ethacrynic acid [extracellular]
   Genes: SLCO1B1
   Evidence: PMID 14579113, 11076396 Closed in the default model.

431. MAR06262
   prostaglandin B2 [cytosol] → prostaglandin B2 [extracellular]
   Genes: SLC22A10
   Evidence: PMID 12883891, 12856180, 11023036, 1554704, 18021224, 4553030, 793184, 8725559, 8781017, 12739169 Closed in the default model.

432. MAR06172
   glutathionyl-leukotriene C4 [cytosol] + HCO3- [cytosol] + prostaglandin B2 [extracellular] → glutathionyl-leukotriene C4 [extracellular] + HCO3- [extracellular] + prostaglandin B2 [cytosol]
   Genes: SLCO1B1
   Evidence: PMID 14579113, 11076396 Closed in the default model.

433. MAR06173
   HCO3- [cytosol] + prostaglandin B2 [extracellular] + S-glutathionyl-2-4-dinitrobenzene [cytosol] → HCO3- [extracellular] + prostaglandin B2 [cytosol] + S-glutathionyl-2-4-dinitrobenzene [extracellular]
   Genes: SLCO1B1
   Evidence: PMID 14579113, 11076396 Closed in the default model.

434. MAR06174
   HCO3- [cytosol] + prostaglandin B2 [extracellular] + S-glutathionyl-ethacrynic acid [cytosol] → HCO3- [extracellular] + prostaglandin B2 [cytosol] + S-glutathionyl-ethacrynic acid [extracellular]
   Genes: SLCO1B1
   Evidence: PMID 14579113, 11076396 Closed in the default model.

435. MAR06256
   leukotriene F4 [cytosol] → leukotriene F4 [extracellular]
   Genes: SLC22A10
   Evidence: PMID 12883891, 12856180, 11023036, 1554704, 18021224, 4553030, 793184, 8725559, 8781017, 12739169 Closed in the default model.

436. MAR06157
   glutathionyl-leukotriene C4 [cytosol] + HCO3- [cytosol] + leukotriene F4 [extracellular] → glutathionyl-leukotriene C4 [extracellular] + HCO3- [extracellular] + leukotriene F4 [cytosol]
   Genes: SLCO1B1
   Evidence: PMID 14579113, 11076396 Closed in the default model.

437. MAR06158
   HCO3- [cytosol] + leukotriene F4 [extracellular] + S-glutathionyl-2-4-dinitrobenzene [cytosol] → HCO3- [extracellular] + leukotriene F4 [cytosol] + S-glutathionyl-2-4-dinitrobenzene [extracellular]
   Genes: SLCO1B1
   Evidence: PMID 14579113, 11076396 Closed in the default model.

438. MAR06159
   HCO3- [cytosol] + leukotriene F4 [extracellular] + S-glutathionyl-ethacrynic acid [cytosol] → HCO3- [extracellular] + leukotriene F4 [cytosol] + S-glutathionyl-ethacrynic acid [extracellular]
   Genes: SLCO1B1
   Evidence: PMID 14579113, 11076396 Closed in the default model.

439. MAR06255
   leukotriene B4 [cytosol] → leukotriene B4 [extracellular]
   Genes: SLC22A10
   Evidence: PMID 12883891, 12856180, 11023036, 1554704, 18021224, 4553030, 793184, 8725559, 8781017, 12739169 Closed in the default model.

440. MAR06151
   glutathionyl-leukotriene C4 [cytosol] + HCO3- [cytosol] + leukotriene B4 [extracellular] → glutathionyl-leukotriene C4 [extracellular] + HCO3- [extracellular] + leukotriene B4 [cytosol]
   Genes: SLCO1B1
   Evidence: PMID 14579113, 11076396 Closed in the default model.

441. MAR01104
   leukotriene B4 [cytosol] ⇌ leukotriene B4 [peroxisome]

442. MAR08915
   leukotriene B4 [cytosol] ⇌ leukotriene B4 [endoplasmic reticulum]

443. MAR06152
   HCO3- [cytosol] + leukotriene B4 [extracellular] + S-glutathionyl-2-4-dinitrobenzene [cytosol] → HCO3- [extracellular] + leukotriene B4 [cytosol] + S-glutathionyl-2-4-dinitrobenzene [extracellular]
   Genes: SLCO1B1
   Evidence: PMID 14579113, 11076396 Closed in the default model.

444. MAR06153
   HCO3- [cytosol] + leukotriene B4 [extracellular] + S-glutathionyl-ethacrynic acid [cytosol] → HCO3- [extracellular] + leukotriene B4 [cytosol] + S-glutathionyl-ethacrynic acid [extracellular]
   Genes: SLCO1B1
   Evidence: PMID 14579113, 11076396 Closed in the default model.

445. MAR08934
   ATP [cytosol] + H2O [cytosol] + prostaglandin E1 [cytosol] → ADP [cytosol] + H+ [cytosol] + Pi [cytosol] + prostaglandin E1 [extracellular]
   Genes: ABCC4 Closed in the default model.

446. MAR06190
   glutathionyl-leukotriene C4 [cytosol] + HCO3- [cytosol] + prostaglandin E1 [extracellular] → glutathionyl-leukotriene C4 [extracellular] + HCO3- [extracellular] + prostaglandin E1 [cytosol]
   Genes: SLCO1B1
   Evidence: PMID 14579113, 11076396 Closed in the default model.

447. MAR06191
   HCO3- [cytosol] + prostaglandin E1 [extracellular] + S-glutathionyl-2-4-dinitrobenzene [cytosol] → HCO3- [extracellular] + prostaglandin E1 [cytosol] + S-glutathionyl-2-4-dinitrobenzene [extracellular]
   Genes: SLCO1B1
   Evidence: PMID 14579113, 11076396 Closed in the default model.

448. MAR06233
   GSH [cytosol] + HCO3- [cytosol] + prostaglandin E1 [extracellular] → GSH [extracellular] + HCO3- [extracellular] + prostaglandin E1 [cytosol]
   Genes: SLCO2A1
   Evidence: PMID 11076394, 11076396, 14579113 Closed in the default model.

449. MAR06268
   prostaglandin E1 [extracellular] → prostaglandin E1 [cytosol]
   Genes: SLCO2A1 or SLCO3A1
   Evidence: PMID 12883891, 12856180, 11023036, 1554704, 18021224, 4553030, 793184, 8725559, 8781017, 12739169 Closed in the default model.

450. MAR08933
   HCO3- [cytosol] + prostaglandin E1 [extracellular] → HCO3- [extracellular] + prostaglandin E1 [cytosol]
   Genes: SLCO2A1 Closed in the default model.

451. MAR01331
   prostaglandin D2 [cytosol] ⇌ prostaglandin D2 [endoplasmic reticulum]

452. MAR08632
   bilirubin-monoglucuronoside [extracellular] + HCO3- [cytosol] → bilirubin-monoglucuronoside [cytosol] + HCO3- [extracellular]
   Genes: SLCO1B3 or SLCO1B1 Closed in the default model.

453. MAR01086
   leukotriene E4 [cytosol] → leukotriene E4 [extracellular]
   Genes: SLC22A10
   Evidence: PMID 12883891, 12856180, 11023036, 1554704, 18021224, 4553030, 793184, 8725559, 8781017, 12739169 Closed in the default model.

454. MAR06106
   GSH [cytosol] + HCO3- [cytosol] + leukotriene E4 [extracellular] → GSH [extracellular] + HCO3- [extracellular] + leukotriene E4 [cytosol]
   Genes: SLCO1B1
   Evidence: PMID 11076394, 11076396, 14579113 Closed in the default model.

455. MAR01286
   leukotriene E4 [cytosol] → leukotriene E4 [peroxisome]

456. MAR01089
   leukotriene E4 [cytosol] ⇌ leukotriene E4 [nucleus]

457. MAR06154
   glutathionyl-leukotriene C4 [cytosol] + HCO3- [cytosol] + leukotriene E4 [extracellular] → glutathionyl-leukotriene C4 [extracellular] + HCO3- [extracellular] + leukotriene E4 [cytosol]
   Genes: SLCO1B1
   Evidence: PMID 14579113, 11076396 Closed in the default model.

458. MAR06155
   HCO3- [cytosol] + leukotriene E4 [extracellular] + S-glutathionyl-2-4-dinitrobenzene [cytosol] → HCO3- [extracellular] + leukotriene E4 [cytosol] + S-glutathionyl-2-4-dinitrobenzene [extracellular]
   Genes: SLCO1B1
   Evidence: PMID 14579113, 11076396 Closed in the default model.

459. Bile Acid Intracellular Transport, EC 6.2.1.5
   taurocholate [extracellular] ⇌ taurocholate [cytosol]

460. MAR06259
   prostaglandin A1 [cytosol] → prostaglandin A1 [extracellular]
   Genes: SLC22A10
   Evidence: PMID 12883891, 12856180, 11023036, 1554704, 18021224, 4553030, 793184, 8725559, 8781017, 12739169 Closed in the default model.

461. MAR06164
   HCO3- [cytosol] + prostaglandin A1 [extracellular] + S-glutathionyl-2-4-dinitrobenzene [cytosol] → HCO3- [extracellular] + prostaglandin A1 [cytosol] + S-glutathionyl-2-4-dinitrobenzene [extracellular]
   Genes: SLCO1B1
   Evidence: PMID 14579113, 11076396 Closed in the default model.

462. MAR06165
   HCO3- [cytosol] + prostaglandin A1 [extracellular] + S-glutathionyl-ethacrynic acid [cytosol] → HCO3- [extracellular] + prostaglandin A1 [cytosol] + S-glutathionyl-ethacrynic acid [extracellular]
   Genes: SLCO1B1
   Evidence: PMID 14579113, 11076396 Closed in the default model.

463. MAR06224
   GSH [cytosol] + HCO3- [cytosol] + prostaglandin A1 [extracellular] → GSH [extracellular] + HCO3- [extracellular] + prostaglandin A1 [cytosol]
   Genes: SLCO2A1
   Evidence: PMID 11076394, 11076396, 14579113 Closed in the default model.

464. MAR05443
   ATP [cytosol] + glutathionyl-leukotriene C4 [cytosol] + H2O [cytosol] → ADP [cytosol] + glutathionyl-leukotriene C4 [extracellular] + H+ [cytosol] + Pi [cytosol]
   Genes: ABCC5 Closed in the default model.

465. MAR06108
   bilirubin [extracellular] + glutathionyl-leukotriene C4 [cytosol] + HCO3- [cytosol] → bilirubin [cytosol] + glutathionyl-leukotriene C4 [extracellular] + HCO3- [extracellular]
   Genes: SLCO1A2 and SLCO1B3
   Evidence: PMID 14579113, 11076396 Closed in the default model.

466. MAR06123
   arachidonate [extracellular] + glutathionyl-leukotriene C4 [cytosol] + HCO3- [cytosol] → arachidonate [cytosol] + glutathionyl-leukotriene C4 [extracellular] + HCO3- [extracellular]
   Genes: SLCO1B1
   Evidence: PMID 14579113, 11076396 Closed in the default model.

467. MAR00411
   arachidonate [cytosol] + ATP [cytosol] + H2O [cytosol] → ADP [cytosol] + arachidonate [extracellular] + H+ [cytosol] + Pi [cytosol]
   Genes: ABCA1
   Evidence: PMID 16858612 Closed in the default model.

468. MAR00016
   0.0001 (10Z)-heptadecenoic acid + 0.0023 (11Z,14Z)-eicosadienoic acid + 0.0003 (11Z,14Z,17Z)-eicosatrienoic acid + 0.0002 (13Z)-eicosenoic acid + 0.003 (13Z)-octadecenoic acid + 0.0001 (13Z,16Z)-docosadienoic acid + 0.0001 (4Z,7Z,10Z,13Z,16Z)-DPA + 0.0001 (6Z,9Z)-octadecadienoic acid + 0.0001 (6Z,9Z,12Z,15Z,18Z)-TPA + 0.0001 (6Z,9Z,12Z,15Z,18Z,21Z)-THA + 0.0001 (7Z)-octadecenoic acid + 0.0004 (7Z)-tetradecenoic acid + 0.0023 (9E)-tetradecenoic acid + 0.0001 (9Z,12Z,15Z,18Z)-TTA + 0.0001 (9Z,12Z,15Z,18Z,21Z)-TPA + 0.0001 10,13,16,19-docosatetraenoic acid + 0.0001 10,13,16-docosatriynoic acid + 0.0001 12,15,18,21-tetracosatetraenoic acid + 0.0001 13,16,19-docosatrienoic acid + 0.0045 7-palmitoleic acid + 0.0002 8,11-eicosadienoic acid + 0.001 9-eicosenoic acid + 0.0037 9-heptadecylenic acid + 0.0008 adrenic acid + 0.0051 arachidonate + 0.0002 behenic acid + 0.0001 cerotic acid + 0.0001 cis-cetoleic acid + 0.0002 cis-erucic acid + 0.0046 cis-gondoic acid + 0.0204 cis-vaccenic acid + 0.0012 DHA + 0.0021 dihomo-gamma-linolenate + 0.0009 DPA + 0.0009 eicosanoate + 0.0001 elaidate + 0.0009 EPA + 0.0005 gamma-linolenate + 0.0001 henicosanoic acid + 0.0061 lauric acid + 0.0001 lignocerate + 0.1573 linoleate + 0.0073 linolenate + 0.0001 margaric acid + 0.0001 mead acid + 0.035 myristic acid + 0.0001 nervonic acid + 0.0001 nonadecylic acid + 0.383 oleate + 0.0004 omega-3-arachidonic acid + 0.2478 palmitate + 0.0395 palmitolate + 0.0039 pentadecylic acid + 0.0001 physeteric acid + 0.0613 stearate + 0.0001 stearidonic acid + 0.0001 tricosanoic acid + 0.0001 tridecylic acid + 0.0001 ximenic acid → NEFA blood pool out  (extracellular) Closed in the default model.

469. MAR00408
   arachidonate [extracellular] → arachidonate [cytosol]
   Genes: SLC27A6 or FABP3 or SLC27A1 or CD36 or SLC27A3 or FABP2 or FABP1 or FABP7 or FABP5 or SLC27A4 or FABP6 or FABP4 or FABP12 or FABP9
   Evidence: PMID 12883891, 12856180, 11023036, 1554704, 18021224, 4553030, 793184, 8725559, 8781017, 12739169 Closed in the default model.

470. MAR00984
   arachidonate [cytosol] ⇌ arachidonate [nucleus]

471. Intracellular Transport
   arachidonate [cytosol] ⇌ arachidonate [endoplasmic reticulum]

472. ATP-Binding Cassette (ABC) Tcdb:3.A.1.203.3
   arachidonate [cytosol] + ATP [cytosol] + H2O [cytosol] → ADP [cytosol] + arachidonate [peroxisome] + H+ [cytosol] + Pi [cytosol]
   Genes: ABCD1
   Evidence: PMID 18619829

473. Utilized Transport
   arachidonate [cytosol] + L-carnitine [endoplasmic reticulum] → arachidonate [endoplasmic reticulum] + L-carnitine [cytosol]
   Evidence: PMID 17466261 Closed in the default model.

474. MAR08676
   L-carnitine [cytosol] ⇌ L-carnitine [extracellular]
   Genes: SLC22A4 or SLC22A5

475. MAR08677
   L-carnitine [extracellular] + Na+ [extracellular] → L-carnitine [cytosol] + Na+ [cytosol]
   Genes: SLC22A16 or SLC22A15 or SLC22A5 Closed in the default model.

476. MAR00158
   butyryl-CoA [mitochondria] + L-carnitine [cytosol] ⇌ butyryl-CoA [cytosol] + L-carnitine [mitochondria]
   Genes: ELOVL5 or AGPAT4 or PNPLA3 or TAFAZZIN or LPCAT3 or LPGAT1 or MBOAT7 or ESCO1 or MBOAT2 or EGFR or OXSM or AGPAT3 or SLC33A1 or ELOVL6 or ESCO2 or LPCAT4 or HYAL3 or ELOVL2
   Evidence: PMID 14598172, 6361812, 8132483